A KEGG organism pathway
Organism: Phytobacter ursingii (Prokaryotes > Bacteria > Enterobacteria > Phytobacter) (part 1 of 2)
Projected from a reference pathway through KEGG orthologs, so not all of it need apply to this organism.

## Reaction sequence 1
1) L-Glutamate => L-Glutamyl-tRNA(Glu). tRNA(Glu) + L-Glutamate + ATP <=> L-Glutamyl-tRNA(Glu) + Diphosphate + AMP (R05578, EC 6.1.1.17). Catalysed by glutamyl-tRNA synthetase: gltX (AB182_06390).
2) L-Glutamyl-tRNA(Glu) => (S)-4-Amino-5-oxopentanoate. L-Glutamyl-tRNA(Glu) + NADPH + H+ <=> (S)-4-Amino-5-oxopentanoate + tRNA(Glu) + NADP+ (R04109, EC 1.2.1.70). Catalysed by glutamyl-tRNA reductase: hemA (AB182_13535).
3) (S)-4-Amino-5-oxopentanoate => 5-Aminolevulinate. 5-Aminolevulinate <=> (S)-4-Amino-5-oxopentanoate (R02272, EC 5.4.3.8). Catalysed by glutamate-1-semialdehyde 2,1-aminomutase: AB182_20980.
4) 5-Aminolevulinate => Porphobilinogen. 2 5-Aminolevulinate <=> Porphobilinogen + 2 H2O (R00036, EC 4.2.1.24). Catalysed by porphobilinogen synthase: AB182_20130.
5) Porphobilinogen => Hydroxymethylbilane. 4 Porphobilinogen + H2O <=> Hydroxymethylbilane + 4 Ammonia (R00084, EC 2.5.1.61). Catalysed by hydroxymethylbilane synthase: hemC (AB182_24160).
6) Hydroxymethylbilane => Uroporphyrinogen III. Hydroxymethylbilane <=> Uroporphyrinogen III + H2O (R03165, EC 4.2.1.75). Catalysed by uroporphyrinogen-III synthase: hemD (AB182_24165).
7) Uroporphyrinogen III => Coproporphyrinogen III. Uroporphyrinogen III <=> Coproporphyrinogen III + 4 CO2 (R03197, EC 4.1.1.37). Catalysed by uroporphyrinogen decarboxylase: hemE (AB182_23750).
8) Coproporphyrinogen III => Protoporphyrinogen IX. Coproporphyrinogen III + Oxygen <=> Protoporphyrinogen IX + 2 CO2 + 2 H2O (R03220, EC 1.3.3.3). Catalysed by coproporphyrinogen III oxidase: AB182_06255. Alternatively: Coproporphyrinogen III + 2 S-Adenosyl-L-methionine <=> Protoporphyrinogen IX + 2 CO2 + 2 L-Methionine + 2 5'-Deoxyadenosine (R06895, EC 1.3.98.3). Catalysed by oxygen-independent coproporphyrinogen III oxidase: AB182_24995.
9) Protoporphyrinogen IX => Protoporphyrin. Protoporphyrinogen IX + 3 Quinone <=> Protoporphyrin + 3 Hydroquinone (R09489, EC 1.3.5.3). Catalysed by menaquinone-dependent protoporphyrinogen oxidase: hemG (AB182_23925). Alternatively: Protoporphyrinogen IX + 3 Acceptor <=> Protoporphyrin + 3 Reduced acceptor (R12605, EC 1.3.99.-). Catalysed by protoporphyrinogen IX oxidase: AB182_10605.
10) Protoporphyrin => Heme. Protoporphyrin + Fe2+ <=> Heme + 2 H+ (R00310, EC 4.98.1.1). Catalysed by protoporphyrin/coproporphyrin ferrochelatase: AB182_19500.

## Reaction sequence 2
1) Cob(II)yrinate a,c diamide => Adenosyl cobyrinate a,c diamide. 2 ATP + 2 Cob(II)yrinate a,c diamide + [Reduced NADPH---hemoprotein reductase] <=> 2 Triphosphate + 2 Adenosyl cobyrinate a,c diamide + [Oxidized NADPH---hemoprotein reductase] (R12184, EC 2.5.1.17). Catalysed by cob(I)alamin adenosyltransferase: AB182_13115.
2) Adenosyl cobyrinate a,c diamide => Adenosyl cobyrinate hexaamide. Adenosyl cobyrinate a,c diamide + 4 L-Glutamine + 4 ATP + 4 H2O <=> Adenosyl cobyrinate hexaamide + 4 L-Glutamate + 4 Orthophosphate + 4 ADP (R05225, EC 6.3.5.10). Catalysed by adenosylcobyric acid synthase: AB182_08245.
3) Adenosyl cobyrinate hexaamide => Adenosyl cobinamide. ATP + Adenosyl cobyrinate hexaamide + (R)-1-Aminopropan-2-ol <=> ADP + Orthophosphate + Adenosyl cobinamide (R07302, EC 6.3.1.10). Catalysed by adenosylcobinamide-phosphate synthase: AB182_08170.
4) Adenosyl cobinamide => Adenosyl cobinamide phosphate. Adenosyl cobinamide + ATP <=> Adenosyl cobinamide phosphate + ADP (R05221, EC 2.7.1.156). Catalysed by adenosylcobinamide kinase / adenosylcobinamide-phosphate guanylyltransferase: cobU (AB182_08250). Alternatively: Adenosyl cobinamide + GTP <=> Adenosyl cobinamide phosphate + GDP (R06558, EC 2.7.1.156). Catalysed by adenosylcobinamide kinase / adenosylcobinamide-phosphate guanylyltransferase: cobU.
- Alternative to steps 3-4: Adenosyl cobyrinate hexaamide => Adenosyl cobinamide phosphate. Adenosyl cobyrinate hexaamide + D-1-Aminopropan-2-ol O-phosphate + ATP <=> Adenosyl cobinamide phosphate + ADP + Orthophosphate (R06529, EC 6.3.1.10). Catalysed by adenosylcobinamide-phosphate synthase: AB182_08170.
5) Adenosyl cobinamide phosphate => Adenosine-GDP-cobinamide. Adenosyl cobinamide phosphate + GTP <=> Adenosine-GDP-cobinamide + Diphosphate (R05222, EC 2.7.7.62). Catalysed by adenosylcobinamide kinase / adenosylcobinamide-phosphate guanylyltransferase: cobU.
6) New starting compound: Dimethylbenzimidazole => N1-(5-Phospho-alpha-D-ribosyl)-5,6-dimethylbenzimidazole. Nicotinate D-ribonucleotide + Dimethylbenzimidazole <=> Nicotinate + N1-(5-Phospho-alpha-D-ribosyl)-5,6-dimethylbenzimidazole + H+ (R04148, EC 2.4.2.21). Catalysed by nicotinate-nucleotide--dimethylbenzimidazole phosphoribosyltransferase: cobT (AB182_08260).
7) N1-(5-Phospho-alpha-D-ribosyl)-5,6-dimethylbenzimidazole => alpha-Ribazole. N1-(5-Phospho-alpha-D-ribosyl)-5,6-dimethylbenzimidazole + H2O <=> alpha-Ribazole + Orthophosphate (R04594, EC 3.1.3.73). Catalysed by alpha-ribazole phosphatase: AB182_17905.
8) Adenosine-GDP-cobinamide + alpha-Ribazole => Cobamide coenzyme. Cobamide coenzyme + GMP <=> Adenosine-GDP-cobinamide + alpha-Ribazole (R05223, EC 2.7.8.26). Catalysed by adenosylcobinamide-GDP ribazoletransferase: cobS (AB182_08255).

## Reaction sequence 3
1) Malonyl-[acyl-carrier protein] => Malonyl-[acp] methyl ester. S-Adenosyl-L-methionine + Malonyl-[acyl-carrier protein] <=> S-Adenosyl-L-homocysteine + Malonyl-[acp] methyl ester (R09543, EC 2.1.1.197). Catalysed by malonyl-CoA O-methyltransferase: AB182_17380.
2) Malonyl-[acp] methyl ester => 3-Ketoglutaryl-[acp] methyl ester. Malonyl-[acp] methyl ester + Malonyl-[acyl-carrier protein] <=> 3-Ketoglutaryl-[acp] methyl ester + CO2 + Acyl-carrier protein (R10115, EC 2.3.1.179, 2.3.1.41). Catalysed by 3-oxoacyl-[acyl-carrier-protein] synthase I: AB182_06735; 3-oxoacyl-[acyl-carrier-protein] synthase II: AB182_09570, AB182_20730.
3) 3-Ketoglutaryl-[acp] methyl ester => 3-Hydroxyglutaryl-[acp] methyl ester. 3-Ketoglutaryl-[acp] methyl ester + NADPH + H+ <=> 3-Hydroxyglutaryl-[acp] methyl ester + NADP+ (R10116, EC 1.1.1.100). Catalysed by 3-oxoacyl-[acyl-carrier protein] reductase: fabG (AB182_09560), AB182_14285, AB182_28205.
4) 3-Hydroxyglutaryl-[acp] methyl ester => Enoylglutaryl-[acp] methyl ester. 3-Hydroxyglutaryl-[acp] methyl ester <=> Enoylglutaryl-[acp] methyl ester + H2O (R10117, EC 4.2.1.59). Catalysed by 3-hydroxyacyl-[acyl-carrier-protein] dehydratase: AB182_20865.
5) Enoylglutaryl-[acp] methyl ester => Glutaryl-[acp] methyl ester. Enoylglutaryl-[acp] methyl ester + NADPH + H+ <=> Glutaryl-[acp] methyl ester + NADP+ (R10118, EC 1.3.1.10). Catalysed by enoyl-[acyl-carrier protein] reductase I: AB182_13015.
6) Glutaryl-[acp] methyl ester => 3-Ketopimeloyl-[acp] methyl ester. Glutaryl-[acp] methyl ester + Malonyl-[acyl-carrier protein] <=> 3-Ketopimeloyl-[acp] methyl ester + CO2 + Acyl-carrier protein (R10119, EC 2.3.1.179, 2.3.1.41). Catalysed by 3-oxoacyl-[acyl-carrier-protein] synthase I: AB182_06735; 3-oxoacyl-[acyl-carrier-protein] synthase II: AB182_09570, AB182_20730.
7) 3-Ketopimeloyl-[acp] methyl ester => 3-Hydroxypimeloyl-[acp] methyl ester. 3-Ketopimeloyl-[acp] methyl ester + NADPH + H+ <=> 3-Hydroxypimeloyl-[acp] methyl ester + NADP+ (R10120, EC 1.1.1.100). Catalysed by 3-oxoacyl-[acyl-carrier protein] reductase: fabG, AB182_14285, AB182_28205.
8) 3-Hydroxypimeloyl-[acp] methyl ester => Enoylpimeloyl-[acp] methyl ester. 3-Hydroxypimeloyl-[acp] methyl ester <=> Enoylpimeloyl-[acp] methyl ester + H2O (R10121, EC 4.2.1.59). Catalysed by 3-hydroxyacyl-[acyl-carrier-protein] dehydratase: AB182_20865.
9) Enoylpimeloyl-[acp] methyl ester => Pimeloyl-[acyl-carrier protein] methyl ester. Enoylpimeloyl-[acp] methyl ester + NADPH + H+ <=> Pimeloyl-[acyl-carrier protein] methyl ester + NADP+ (R10122, EC 1.3.1.10). Catalysed by enoyl-[acyl-carrier protein] reductase I: AB182_13015.
10) Pimeloyl-[acyl-carrier protein] methyl ester => Pimeloyl-[acyl-carrier protein]. Pimeloyl-[acyl-carrier protein] methyl ester + H2O <=> Pimeloyl-[acyl-carrier protein] + Methanol (R09725, EC 3.1.1.85). Catalysed by pimeloyl-[acyl-carrier protein] methyl ester esterase: AB182_27350.

## Reaction sequence 4
1) GTP => 2,5-Diamino-6-(5-phospho-D-ribosylamino)pyrimidin-4(3H)-one. GTP + 4 H2O <=> Formate + 2,5-Diamino-6-(5-phospho-D-ribosylamino)pyrimidin-4(3H)-one + 2 Orthophosphate (R00425, EC 3.5.4.25). Catalysed by GTP cyclohydrolase II: ribA (AB182_13080).
2) 2,5-Diamino-6-(5-phospho-D-ribosylamino)pyrimidin-4(3H)-one => 5-Amino-6-(5'-phosphoribosylamino)uracil. 2,5-Diamino-6-(5-phospho-D-ribosylamino)pyrimidin-4(3H)-one + H2O <=> 5-Amino-6-(5'-phosphoribosylamino)uracil + Ammonia (R03459, EC 3.5.4.26). Catalysed by diaminohydroxyphosphoribosylaminopyrimidine deaminase / 5-amino-6-(5-phosphoribosylamino)uracil reductase: ribD (AB182_19890).
3) 5-Amino-6-(5'-phosphoribosylamino)uracil => 5-Amino-6-(5'-phospho-D-ribitylamino)uracil. 5-Amino-6-(5'-phospho-D-ribitylamino)uracil + NADP+ <=> 5-Amino-6-(5'-phosphoribosylamino)uracil + NADPH + H+ (R03458, EC 1.1.1.193). Catalysed by diaminohydroxyphosphoribosylaminopyrimidine deaminase / 5-amino-6-(5-phosphoribosylamino)uracil reductase: ribD.
4) 5-Amino-6-(5'-phospho-D-ribitylamino)uracil => 5-Amino-6-(1-D-ribitylamino)uracil. 5-Amino-6-(5'-phospho-D-ribitylamino)uracil + H2O <=> 5-Amino-6-(1-D-ribitylamino)uracil + Orthophosphate (R07280, EC 3.1.3.104). Catalysed by FMN hydrolase / 5-amino-6-(5-phospho-D-ribitylamino)uracil phosphatase: AB182_24125.
5) New starting compound: D-Ribulose 5-phosphate => L-3,4-Dihydroxybutan-2-one 4-phosphate. D-Ribulose 5-phosphate <=> L-3,4-Dihydroxybutan-2-one 4-phosphate + Formate (R07281, EC 4.1.99.12). Catalysed by 3,4-dihydroxy 2-butanone 4-phosphate synthase: ribB (AB182_29170).
6) 5-Amino-6-(1-D-ribitylamino)uracil + L-3,4-Dihydroxybutan-2-one 4-phosphate => 6,7-Dimethyl-8-(D-ribityl)lumazine. 5-Amino-6-(1-D-ribitylamino)uracil + L-3,4-Dihydroxybutan-2-one 4-phosphate <=> 6,7-Dimethyl-8-(D-ribityl)lumazine + 2 H2O + Orthophosphate (R04457, EC 2.5.1.78). Catalysed by 6,7-dimethyl-8-ribityllumazine synthase: ribH (AB182_19885).
7) 6,7-Dimethyl-8-(D-ribityl)lumazine => Riboflavin. 2 6,7-Dimethyl-8-(D-ribityl)lumazine <=> Riboflavin + 5-Amino-6-(1-D-ribitylamino)uracil (R00066, EC 2.5.1.9). Catalysed by riboflavin synthase: AB182_10470.
8) Riboflavin => FMN. ATP + Riboflavin <=> ADP + FMN (R00549, EC 2.7.1.26). Catalysed by riboflavin kinase / FMN adenylyltransferase: AB182_21615.
9) FMN => FAD. ATP + FMN <=> Diphosphate + FAD (R00161, EC 2.7.7.2). Catalysed by riboflavin kinase / FMN adenylyltransferase: AB182_21615.

## Reaction sequence 5
1) Chorismate <=> Isochorismate (R01717, EC 5.4.4.2). Catalysed by menaquinone-specific isochorismate synthase: AB182_07020.
2) Isochorismate => 2-Succinyl-5-enolpyruvyl-6-hydroxy-3-cyclohexene-1-carboxylate. Isochorismate + 2-Oxoglutarate <=> 2-Succinyl-5-enolpyruvyl-6-hydroxy-3-cyclohexene-1-carboxylate + CO2 (R08165, EC 2.2.1.9). Catalysed by 2-succinyl-5-enolpyruvyl-6-hydroxy-3-cyclohexene-1-carboxylate synthase: AB182_07025.
3) 2-Succinyl-5-enolpyruvyl-6-hydroxy-3-cyclohexene-1-carboxylate => (1R,6R)-6-Hydroxy-2-succinylcyclohexa-2,4-diene-1-carboxylate. 2-Succinyl-5-enolpyruvyl-6-hydroxy-3-cyclohexene-1-carboxylate <=> (1R,6R)-6-Hydroxy-2-succinylcyclohexa-2,4-diene-1-carboxylate + Pyruvate (R08166, EC 4.2.99.20). Catalysed by 2-succinyl-6-hydroxy-2,4-cyclohexadiene-1-carboxylate synthase: AB182_07030.
4) (1R,6R)-6-Hydroxy-2-succinylcyclohexa-2,4-diene-1-carboxylate => 2-Succinylbenzoate. 2-Succinylbenzoate + H2O <=> (1R,6R)-6-Hydroxy-2-succinylcyclohexa-2,4-diene-1-carboxylate (R04031, EC 4.2.1.113). Catalysed by o-succinylbenzoate synthase: AB182_07040.
5) 2-Succinylbenzoate => 2-Succinylbenzoyl-CoA. ATP + 2-Succinylbenzoate + CoA <=> AMP + Diphosphate + 2-Succinylbenzoyl-CoA (R04030, EC 6.2.1.26). Catalysed by o-succinylbenzoate---CoA ligase: AB182_07045.
6) 2-Succinylbenzoyl-CoA => 1,4-Dihydroxy-2-naphthoyl-CoA. 2-Succinylbenzoyl-CoA <=> 1,4-Dihydroxy-2-naphthoyl-CoA + H2O (R07263, EC 4.1.3.36). Catalysed by naphthoate synthase: AB182_07035.
7) 1,4-Dihydroxy-2-naphthoyl-CoA => 1,4-Dihydroxy-2-naphthoate. 1,4-Dihydroxy-2-naphthoyl-CoA + H2O <=> 1,4-Dihydroxy-2-naphthoate + CoA (R07262, EC 3.1.2.28). Catalysed by 1,4-dihydroxy-2-naphthoyl-CoA hydrolase: AB182_10355.
8) 1,4-Dihydroxy-2-naphthoate + all-trans-Polyprenyl diphosphate => Demethylmenaquinol. all-trans-Polyprenyl diphosphate + 1,4-Dihydroxy-2-naphthoate <=> Demethylmenaquinol + Diphosphate + CO2 (R10757, EC 2.5.1.74). Catalysed by 1,4-dihydroxy-2-naphthoate polyprenyltransferase: AB182_24570.
9) Demethylmenaquinol => Menaquinol. Demethylmenaquinol + S-Adenosyl-L-methionine <=> Menaquinol + S-Adenosyl-L-homocysteine (R09736, EC 2.1.1.163). Catalysed by demethylmenaquinone methyltransferase / 2-methoxy-6-polyprenyl-1,4-benzoquinol methylase: ubiE (AB182_24005).

## Reaction sequence 6
1) Chorismate <=> 4-Hydroxybenzoate. 4-Hydroxybenzoate + Pyruvate <=> Chorismate (R01302, EC 4.1.3.40). Catalysed by chorismate lyase: ubiC (AB182_23450).
2) 4-Hydroxybenzoate + all-trans-Polyprenyl diphosphate => 4-Hydroxy-3-polyprenylbenzoate. all-trans-Polyprenyl diphosphate + 4-Hydroxybenzoate <=> 4-Hydroxy-3-polyprenylbenzoate + Diphosphate (R05000, EC 2.5.1.39). Catalysed by 4-hydroxybenzoate polyprenyltransferase: ubiA (AB182_23445).
3) 4-Hydroxy-3-polyprenylbenzoate => 2-Polyprenylphenol. 2-Polyprenylphenol + CO2 <=> 4-Hydroxy-3-polyprenylbenzoate (R04985, EC 4.1.1.98). Catalysed by 4-hydroxy-3-polyprenylbenzoate decarboxylase: AB182_23965; flavin prenyltransferase: AB182_03885, AB182_04655, AB182_06800.
4) 2-Polyprenylphenol => 2-Polyprenyl-6-hydroxyphenol. 2-Polyprenylphenol + NADPH + H+ + Oxygen <=> 2-Polyprenyl-6-hydroxyphenol + NADP+ + H2O (R08768, EC 1.14.13.240). Catalysed by 2-polyprenylphenol 6-hydroxylase: AB182_03785.
5) 2-Polyprenyl-6-hydroxyphenol => 2-Polyprenyl-6-methoxyphenol. 2-Polyprenyl-6-hydroxyphenol + S-Adenosyl-L-methionine <=> 2-Polyprenyl-6-methoxyphenol + S-Adenosyl-L-homocysteine (R08769, EC 2.1.1.222). Catalysed by 2-polyprenyl-6-hydroxyphenyl methylase / 3-demethylubiquinone-9 3-methyltransferase: AB182_07125.
6) 2-Polyprenyl-6-methoxyphenol => 2-Methoxy-6-all-trans-polyprenyl-1,4-benzoquinol. 2-Polyprenyl-6-methoxyphenol + Oxygen <=> 2-Methoxy-6-all-trans-polyprenyl-1,4-benzoquinol + H2O (R12658, EC 1.14.13.-). Catalysed by 2-octaprenyl-6-methoxyphenol hydroxylase: AB182_03780.
7) 2-Methoxy-6-all-trans-polyprenyl-1,4-benzoquinol => 5-Methoxy-2-methyl-3-(all-trans-polyprenyl)benzene-1,4-diol. S-Adenosyl-L-methionine + 2-Methoxy-6-all-trans-polyprenyl-1,4-benzoquinol <=> S-Adenosyl-L-homocysteine + 5-Methoxy-2-methyl-3-(all-trans-polyprenyl)benzene-1,4-diol (R09737, EC 2.1.1.201). Catalysed by demethylmenaquinone methyltransferase / 2-methoxy-6-polyprenyl-1,4-benzoquinol methylase: ubiE.
8) 5-Methoxy-2-methyl-3-(all-trans-polyprenyl)benzene-1,4-diol => 3-Demethylubiquinol. 5-Methoxy-2-methyl-3-(all-trans-polyprenyl)benzene-1,4-diol + Reduced acceptor + Oxygen <=> 3-Demethylubiquinol + Acceptor + H2O (R12067, EC 1.14.99.60). Catalysed by 3-demethoxyubiquinol 3-hydroxylase: ubiF (AB182_17820).
9) 3-Demethylubiquinol => Ubiquinol. S-Adenosyl-L-methionine + 3-Demethylubiquinol <=> S-Adenosyl-L-homocysteine + Ubiquinol (R12657, EC 2.1.1.64). Catalysed by 2-polyprenyl-6-hydroxyphenyl methylase / 3-demethylubiquinone-9 3-methyltransferase: AB182_07125.

## Reaction sequence 7 (genes listed for only part of it)
1) GTP => Formamidopyrimidine nucleoside triphosphate. GTP + H2O <=> Formamidopyrimidine nucleoside triphosphate (R00428, EC 3.5.4.16). Catalysed by GTP cyclohydrolase IA: folE (AB182_07480).
2) Formamidopyrimidine nucleoside triphosphate => 2,5-Diaminopyrimidine nucleoside triphosphate. Formamidopyrimidine nucleoside triphosphate + H2O <=> 2,5-Diaminopyrimidine nucleoside triphosphate + Formate (R05046, EC 3.5.4.16). Catalysed by GTP cyclohydrolase IA: folE.
3) 2,5-Diaminopyrimidine nucleoside triphosphate <=> 2,5-Diamino-6-(5'-triphosphoryl-3',4'-trihydroxy-2'-oxopentyl)-amino-4-oxopyrimidine (R05048, EC 3.5.4.16). Catalysed by GTP cyclohydrolase IA: folE.
4) 2,5-Diamino-6-(5'-triphosphoryl-3',4'-trihydroxy-2'-oxopentyl)-amino-4-oxopyrimidine => 7,8-Dihydroneopterin 3'-triphosphate. 7,8-Dihydroneopterin 3'-triphosphate + H2O <=> 2,5-Diamino-6-(5'-triphosphoryl-3',4'-trihydroxy-2'-oxopentyl)-amino-4-oxopyrimidine (R04639, EC 3.5.4.16). Catalysed by GTP cyclohydrolase IA: folE.
5) 7,8-Dihydroneopterin 3'-triphosphate => Dihydroneopterin phosphate. 7,8-Dihydroneopterin 3'-triphosphate + H2O <=> Dihydroneopterin phosphate + Diphosphate (R04638, EC 3.6.1.67). Catalysed by dihydroneopterin triphosphate diphosphatase: nudB (AB182_15680).
6) Dihydroneopterin phosphate => 7,8-Dihydroneopterin. Reaction R04621. No gene is listed for this step.
- Alternative to steps 5-6: 7,8-Dihydroneopterin 3'-triphosphate => 7,8-Dihydroneopterin. 7,8-Dihydroneopterin 3'-triphosphate + 3 H2O <=> 7,8-Dihydroneopterin + 3 Orthophosphate (R04620, EC 3.1.3.1). Catalysed by alkaline phosphatase: AB182_20065.
7) 7,8-Dihydroneopterin => 6-(Hydroxymethyl)-7,8-dihydropterin. 7,8-Dihydroneopterin <=> Glycolaldehyde + 6-(Hydroxymethyl)-7,8-dihydropterin (R03504, EC 4.1.2.25). Catalysed by 7,8-dihydroneopterin aldolase/epimerase/oxygenase: folB (AB182_29120).
8) 6-(Hydroxymethyl)-7,8-dihydropterin => 6-Hydroxymethyl-7,8-dihydropterin diphosphate. ATP + 6-(Hydroxymethyl)-7,8-dihydropterin <=> AMP + 6-Hydroxymethyl-7,8-dihydropterin diphosphate (R03503, EC 2.7.6.3). Catalysed by 2-amino-4-hydroxy-6-hydroxymethyldihydropteridine diphosphokinase: AB182_21040.
9) From the product of step 7: 6-(Hydroxymethyl)-7,8-dihydropterin => Dihydropteroate. 6-(Hydroxymethyl)-7,8-dihydropterin + 4-Aminobenzoate <=> Dihydropteroate + H2O (R03066, EC 2.5.1.15). Catalysed by dihydropteroate synthase: folP (AB182_28440).
10) From the product of step 8: 6-Hydroxymethyl-7,8-dihydropterin diphosphate => Dihydropteroate. 6-Hydroxymethyl-7,8-dihydropterin diphosphate + 4-Aminobenzoate <=> Diphosphate + Dihydropteroate (R03067, EC 2.5.1.15). Catalysed by dihydropteroate synthase: folP.
11) Dihydropteroate => Dihydrofolate. ATP + Dihydropteroate + L-Glutamate <=> ADP + Orthophosphate + Dihydrofolate (R02237, EC 6.3.2.12, 6.3.2.17). Catalysed by dihydrofolate synthase / folylpolyglutamate synthase: AB182_06780.
12) Dihydrofolate <=> Tetrahydrofolate. Tetrahydrofolate + NAD+ <=> Dihydrofolate + NADH + H+ (R00936, EC 1.5.1.3). Catalysed by dihydrofolate reductase: folA (AB182_21485). Alternatively: Tetrahydrofolate + NADP+ <=> Dihydrofolate + NADPH + H+ (R00939, EC 1.5.1.3). Catalysed by dihydrofolate reductase: folA.

## Reaction sequence 8 (genes listed for only part of it)
1) Sulfur-carrier protein => Adenylyl-[sulfur-carrier protein]. Sulfur-carrier protein + ATP <=> Adenylyl-[sulfur-carrier protein] + Diphosphate (R07459, EC 2.7.7.73). Catalysed by sulfur carrier protein ThiS adenylyltransferase: AB182_23775.
2) Adenylyl-[sulfur-carrier protein] => Thiocarboxy-[sulfur-carrier protein]. [Enzyme]-S-sulfanylcysteine + Adenylyl-[sulfur-carrier protein] + Reduced acceptor <=> AMP + Thiocarboxy-[sulfur-carrier protein] + [Enzyme]-cysteine + Acceptor (R07461, EC 2.8.1.4). Catalysed by tRNA uracil 4-sulfurtransferase: AB182_19845.
3) New starting compound: L-Tyrosine => Iminoglycine. L-Tyrosine + S-Adenosyl-L-methionine + Reduced acceptor <=> Iminoglycine + 4-Cresol + 5'-Deoxyadenosine + L-Methionine + Acceptor (R10246, EC 4.1.99.19). Catalysed by 2-iminoacetate synthase: thiH (AB182_23790).
4) 1-Deoxy-D-xylulose 5-phosphate + Iminoglycine + Thiocarboxy-[sulfur-carrier protein] => 2-[(2R,5Z)-2-Carboxy-4-methylthiazol-5(2H)-ylidene]ethyl phosphate. 1-Deoxy-D-xylulose 5-phosphate + Iminoglycine + Thiocarboxy-[sulfur-carrier protein] <=> 2-[(2R,5Z)-2-Carboxy-4-methylthiazol-5(2H)-ylidene]ethyl phosphate + Sulfur-carrier protein + 2 H2O (R10247, EC 2.8.1.10). Catalysed by thiazole synthase: AB182_23785.
5) 2-[(2R,5Z)-2-Carboxy-4-methylthiazol-5(2H)-ylidene]ethyl phosphate => 2-(2-Carboxy-4-methylthiazol-5-yl)ethyl phosphate. Reaction R09977. No gene is listed for this step.
6) New starting compound: Aminoimidazole ribotide => 4-Amino-2-methyl-5-(phosphooxymethyl)pyrimidine. Aminoimidazole ribotide + S-Adenosyl-L-methionine <=> 4-Amino-2-methyl-5-(phosphooxymethyl)pyrimidine + 5'-Deoxyadenosine + L-Methionine + Formate + CO (R03472, EC 4.1.99.17). Catalysed by phosphomethylpyrimidine synthase: AB182_23765.
7) 4-Amino-2-methyl-5-(phosphooxymethyl)pyrimidine => 4-Amino-5-hydroxymethyl-2-methylpyrimidine diphosphate. ATP + 4-Amino-2-methyl-5-(phosphooxymethyl)pyrimidine <=> ADP + 4-Amino-5-hydroxymethyl-2-methylpyrimidine diphosphate (R04509, EC 2.7.4.7). Catalysed by hydroxymethylpyrimidine/phosphomethylpyrimidine kinase: AB182_07695.
8) 4-Amino-5-hydroxymethyl-2-methylpyrimidine diphosphate + 2-(2-Carboxy-4-methylthiazol-5-yl)ethyl phosphate => Thiamin monophosphate. 4-Amino-5-hydroxymethyl-2-methylpyrimidine diphosphate + 2-(2-Carboxy-4-methylthiazol-5-yl)ethyl phosphate <=> Thiamin monophosphate + Diphosphate + CO2 (R10712, EC 2.5.1.3). Catalysed by thiamine-phosphate pyrophosphorylase: AB182_23770.
9) Thiamin monophosphate => Thiamin diphosphate. ATP + Thiamin monophosphate <=> ADP + Thiamin diphosphate (R00617, EC 2.7.4.16). Catalysed by thiamine-monophosphate kinase: AB182_19875.

## Reaction sequence 9
1) L-Glutamyl-tRNA(Glu) => (S)-4-Amino-5-oxopentanoate. Reaction R04109 (hemA), as in step 2 of reaction sequence 1.
2) (S)-4-Amino-5-oxopentanoate => 5-Aminolevulinate. Reaction R02272 (AB182_20980), as in step 3 of reaction sequence 1.
3) 5-Aminolevulinate => Porphobilinogen. Reaction R00036 (AB182_20130), as in step 4 of reaction sequence 1.
4) Porphobilinogen => Hydroxymethylbilane. Reaction R00084 (hemC), as in step 5 of reaction sequence 1.
5) Hydroxymethylbilane => Uroporphyrinogen III. Reaction R03165 (hemD), as in step 6 of reaction sequence 1.
6) Uroporphyrinogen III => Precorrin 2. 2 S-Adenosyl-L-methionine + Uroporphyrinogen III <=> 2 S-Adenosyl-L-homocysteine + Precorrin 2 (R03194, EC 2.1.1.107). Catalysed by uroporphyrin-III C-methyltransferase / precorrin-2 dehydrogenase / sirohydrochlorin ferrochelatase: AB182_04580, cysG (AB182_27515); uroporphyrin-III C-methyltransferase: AB182_08050; uroporphyrin-III C-methyltransferase: AB182_24170.
7) Precorrin 2 => Sirohydrochlorin. Precorrin 2 + NAD+ <=> Sirohydrochlorin + NADH + H+ (R03947, EC 1.3.1.76). Catalysed by uroporphyrin-III C-methyltransferase / precorrin-2 dehydrogenase / sirohydrochlorin ferrochelatase: AB182_04580, cysG.
8) Sirohydrochlorin => Siroheme. Siroheme + 2 H+ <=> Fe2+ + Sirohydrochlorin (R02864, EC 4.99.1.4). Catalysed by uroporphyrin-III C-methyltransferase / precorrin-2 dehydrogenase / sirohydrochlorin ferrochelatase: AB182_04580, cysG.

## Reaction sequence 10
1) Chorismate <=> 4-Hydroxybenzoate. Reaction R01302 (ubiC), as in step 1 of reaction sequence 6.
2) 4-Hydroxybenzoate + all-trans-Polyprenyl diphosphate => 4-Hydroxy-3-polyprenylbenzoate. Reaction R05000 (ubiA), as in step 2 of reaction sequence 6.
3) 4-Hydroxy-3-polyprenylbenzoate => 2-Polyprenylphenol. Reaction R04985 (AB182_23965, AB182_03885, AB182_04655, AB182_06800), as in step 3 of reaction sequence 6.
4) 2-Polyprenylphenol => 2-Polyprenyl-6-hydroxyphenol. 2-Polyprenylphenol + Prephenate + Acceptor <=> 2-Polyprenyl-6-hydroxyphenol + Phenylpyruvate + CO2 + Reduced acceptor (R13439, EC 1.97.1.15). Catalysed by 2-(all-trans-polyprenyl)phenol 6-hydroxylase (prephenate) UbiU: AB182_28530; 2-(all-trans-polyprenyl)phenol 6-hydroxylase (prephenate) UbiV: AB182_28525.
5) 2-Polyprenyl-6-hydroxyphenol => 2-Polyprenyl-6-methoxyphenol. Reaction R08769 (AB182_07125), as in step 5 of reaction sequence 6.
6) 2-Polyprenyl-6-methoxyphenol => 2-Methoxy-6-all-trans-polyprenyl-1,4-benzoquinol. 2-Polyprenyl-6-methoxyphenol + Prephenate + Acceptor <=> 2-Methoxy-6-all-trans-polyprenyl-1,4-benzoquinol + Phenylpyruvate + CO2 + Reduced acceptor (R13440, EC 1.97.1.15). Catalysed by 2-(all-trans-polyprenyl)phenol 6-hydroxylase (prephenate) UbiU: AB182_28530; 2-(all-trans-polyprenyl)phenol 6-hydroxylase (prephenate) UbiV: AB182_28525.
7) 2-Methoxy-6-all-trans-polyprenyl-1,4-benzoquinol => 5-Methoxy-2-methyl-3-(all-trans-polyprenyl)benzene-1,4-diol. Reaction R09737 (ubiE), as in step 7 of reaction sequence 6.
8) 5-Methoxy-2-methyl-3-(all-trans-polyprenyl)benzene-1,4-diol => 3-Demethylubiquinol. 5-Methoxy-2-methyl-3-(all-trans-polyprenyl)benzene-1,4-diol + Prephenate + Acceptor <=> 3-Demethylubiquinol + Phenylpyruvate + CO2 + Reduced acceptor (R13441, EC 1.97.1.15). Catalysed by 2-(all-trans-polyprenyl)phenol 6-hydroxylase (prephenate) UbiU: AB182_28530; 2-(all-trans-polyprenyl)phenol 6-hydroxylase (prephenate) UbiV: AB182_28525.
9) 3-Demethylubiquinol => Ubiquinol. Reaction R12657 (AB182_07125), as in step 9 of reaction sequence 6.

## Reaction sequence 11
1) D-Erythrose 4-phosphate <=> 4-Phospho-D-erythronate. D-Erythrose 4-phosphate + NAD+ + H2O <=> 4-Phospho-D-erythronate + NADH + H+ (R01825, EC 1.2.1.72). Catalysed by D-erythrose 4-phosphate dehydrogenase: gapA (AB182_03715).
2) 4-Phospho-D-erythronate <=> 2-Oxo-3-hydroxy-4-phosphobutanoate. 4-Phospho-D-erythronate + NAD+ <=> 2-Oxo-3-hydroxy-4-phosphobutanoate + NADH + H+ (R04210, EC 1.1.1.290). Catalysed by erythronate-4-phosphate dehydrogenase: AB182_06755.

Name of this pathway: Biosynthesis of cofactors - Phytobacter ursingii
KEGG pathway kin01240
Class: Pathway map
